108.0 (lanl/friendlyNets): Valine, leucine and isoleucine degradation
Organism: Spirosoma linguale
19 reactions and 15 genes.
The model file names no subsystems; reactions are grouped by the subsystem or pathway that their identifiers have in BiGG, VMH, KEGG or MetaCyc, so a group may be only a fragment of its pathway.

reaction | equation | compartment | EC | gene rule | PMID
Propanoyl-CoA:carbon-dioxide ligase (ADP-forming) | Propionyl-CoA + ATP + H2CO3 -> D-methylmalonyl-CoA + ADP + Phosphate + H+ | cytosol | 6.4.1.3 | ADB37679.1 | -
(2S,3S)-3-hydroxy-2-methylbutanoyl-CoA:NAD+ oxidoreductase | 2-methyl-3-hydroxy-butyryl-CoA + NAD <-> 2-Methylacetoacetyl-CoA + NADH + H+ | cytosol | 1.1.1.178, 1.1.1.35 | ADB42071.1 and ADB42071.1 | -
acetyl-CoA:propanoyl-CoA 2-C-acetyltransferase | Acetyl-CoA + Propionyl-CoA <-> CoA + 2-Methylacetoacetyl-CoA | cytosol | 2.3.1.16, 2.3.1.9 | ADB37581.1 or ADB42072.1 or ADB41084.1 | -
2-methylpropanoyl-CoA:enzyme N6-(dihydrolipoyl)lysine S-(2-methylpropanoyl)transferase | Dihydrolipoamide + Isobutyryl-CoA <-> CoA + S-(2-Methylpropionyl)-dihydrolipoamide | cytosol | 2.3.1.168 | ADB37406.1 | -
rxn07431 | Lipoamide + 2-Methyl-1-hydroxypropyl-TPP <-> TPP + S-(2-Methylpropionyl)-dihydrolipoamide | cytosol | 1.2.4.4 | ADB40892.1 and ADB40892.1 | -
rxn07434 | 3MOP + TPP + H+ -> 2-Methyl-1-hydroxybutyl-TPP + CO2 | cytosol | 1.2.4.4 | ADB40892.1 and ADB40892.1 | -
rxn07435 | Lipoamide + 2-Methyl-1-hydroxybutyl-TPP <-> S-(2-Methylbutanoyl)-dihydrolipoamide-E + TPP | cytosol | 1.2.4.4 | ADB40892.1 and ADB40892.1 | -
rxn07433 | 3-Methyl-1-hydroxybutyl-TPP + Lipoamide <-> S-(3-Methylbutanoyl)-dihydrolipoamide-E + TPP | cytosol | 1.2.4.4 | ADB40892.1 and ADB40892.1 | -
rxn07430 | TPP + H+ + 3-Methyl-2-oxobutanoate -> CO2 + 2-Methyl-1-hydroxypropyl-TPP | cytosol | 1.2.4.4 | ADB40892.1 and ADB40892.1 | -
rxn07432 | TPP + H+ + 4MOP -> CO2 + 3-Methyl-1-hydroxybutyl-TPP | cytosol | 1.2.4.4 | ADB40892.1 and ADB40892.1 | -
3-methylbutanoyl-CoA:enzyme N6-(dihydrolipoyl)lysine S-(3-methylbutanoyl)transferase | Isovaleryl-CoA + Dihydrolipoamide <-> CoA + S-(3-Methylbutanoyl)-dihydrolipoamide-E | cytosol | 2.3.1.168 | ADB37406.1 | -
(S)-2-methylbutanoyl-CoA:enzyme N6-(dihydrolipoyl)lysine S-(2-methylbutanoyl)transferase | 2-Methylbutyryl-CoA + Dihydrolipoamide <-> CoA + S-(2-Methylbutanoyl)-dihydrolipoamide-E | cytosol | 2.3.1.168 | ADB37406.1 | -
L-Isoleucine:2-oxoglutarate aminotransferase | L-Isoleucine + 2-Oxoglutarate <-> L-Glutamate + 3MOP | cytosol | 2.6.1.42 | ADB37149.1 | -
L-Valine:2-oxoglutarate aminotransferase | L-Valine + 2-Oxoglutarate <-> L-Glutamate + 3-Methyl-2-oxobutanoate | cytosol | 2.6.1.42, 2.6.1.6 | ADB37149.1 | -
L-Leucine:2-oxoglutarate aminotransferase | 2-Oxoglutarate + L-Leucine <-> 4MOP + L-Glutamate | cytosol | 2.6.1.42, 2.6.1.6, 2.6.1.67 | ADB37149.1 | -
(S)-3-Hydroxyisobutyryl-CoA hydro-lyase | Methacrylyl-CoA + H2O <-> (S)-3-Hydroxyisobutyryl-CoA | cytosol | 4.2.1.17 | ADB36692.1 or ADB40368.1 or ADB37610.1 | -
(2S,3S)-3-Hydroxy-2-methylbutanoyl-CoA hydro-liase | 2-methyl-3-hydroxy-butyryl-CoA <-> Tiglyl-CoA + H2O | cytosol | 4.2.1.17 | ADB36692.1 or ADB40368.1 or ADB37610.1 or ADB42071.1 | -
(R)-Methylmalonyl-CoA CoA-carbonylmutase | L-methylmalonyl-CoA <-> Succinyl-CoA | cytosol | 5.4.99.2 | ADB42598.1 or ADB38277.1 or ADB42597.1 | -
3-Methylcrotonoyl-CoA:carbon-dioxide ligase (ADP-forming) | Dimethylacryloyl-CoA + ATP + H2CO3 -> 3-Methylglutaconyl-CoA + ADP + Phosphate + H+ | cytosol | 6.4.1.4 | ADB40877.1 | -